Path2Models BMID000000141999: Reactions with no subsystem (part 2 of 6)
Organism: Pseudomonas stutzeri (strain A1501)
895 reactions and 672 genes.

146. MNXR62371_i
   H(+) + 8-oxo-GTP <-> GTP + hydroxyl  (intracellular)

147. MNXR24366_i
   H2O + dGTP(3-) + an oxidized flavodoxin <-> a reduced flavodoxin + GTP  (intracellular)
   Genes: MetaCyc_GJER_3503_MONOMER

148. MNXR24365_i
   H2O + dATP + an oxidized flavodoxin <-> ATP + a reduced flavodoxin  (intracellular)
   Genes: MetaCyc_GJER_3503_MONOMER

149. MNXR24364_i
   H2O + an oxidized flavodoxin + dUTP(3-) <-> UTP (3-) + a reduced flavodoxin  (intracellular)
   Genes: MetaCyc_GJER_3503_MONOMER

150. MNXR24363_i
   H2O + dCTP(3-) + an oxidized flavodoxin <-> a reduced flavodoxin + CTP(3-)  (intracellular)
   Genes: MetaCyc_GJER_3503_MONOMER

151. RXN-13837
   7-oxoheptanoyl-[acyl-carrier-protein]: + an oxidized flavodoxin + H2O <-> a pimelyl-[acp] + a reduced flavodoxin + H(+)  (intracellular)

152. MNXR21513_i, EC 3.1.1.85
   H(+) + a pimelyl-[acp] + methanol <-> a pimelyl-[acp] methyl ester + H2O  (intracellular)
   Genes: MetaCyc_GJER_3859_MONOMER

153. MNXR21512_i, EC 1.3.1.10
   H(+) + an enoylpimelyl-[acp] methyl ester + NADPH <-> a pimelyl-[acp] methyl ester + NADP(+)  (intracellular)

154. benzoyl-CoA,NADPH:oxygen oxidoreductase (3-hydroxylating), EC 1.14.13.58
   H(+) + benzoyl-CoA + dioxygen + NADPH <-> 3-hydroxybenzoyl-CoA(4-) + H2O + NADP(+)  (intracellular)

155. MNXR20711_i
   H(+) + 3-hydroxybenzoyl-CoA(4-) + dioxygen <-> CoA + 2,5-dihydroxybenzoate  (intracellular)

156. MNXR20300_i, EC 1.3.1.34
   H(+) + trans-Δ2, cis-Δ4-decadienoyl-CoA + NADPH <-> NADP(+) + trans-dec-2-enoyl-CoA  (intracellular)
   Genes: MetaCyc_GJER_1811_MONOMER

157. MNXR22954_i, EC 1.3.1.34
   H(+) + NADP(+) + a trans-3-enoyl-CoA <-> a 2-trans-4-cis-dienoyl-CoA + NADPH  (intracellular)
   Genes: MetaCyc_GJER_1811_MONOMER

158. primary_alcohol:NADP+ oxidoreductase, EC 1.1.1.2, 1.1.1.71
   H(+) + aldehyde + NADPH <-> NADP(+) + a primary alcohol  (intracellular)
   Genes: MetaCyc_GJER_444_MONOMER or MetaCyc_GJER_612_MONOMER or MetaCyc_GJER_2162_MONOMER or MetaCyc_GJER_2865_MONOMER or MetaCyc_GJER_3798_MONOMER or MetaCyc_GJER_4148_MONOMER

159. MNXR37387_i, EC 1.1.2.8
   a primary alcohol + 2 an oxidized cytochrome c550 <-> aldehyde + 2 a reduced cytochrome c550  (intracellular)
   Genes: MetaCyc_GJER_612_MONOMER or MetaCyc_GJER_3798_MONOMER or MetaCyc_GJER_4148_MONOMER

160. alcohol:azurin oxidoreductase, EC 1.1.9.1
   a primary alcohol + an oxidized azurin <-> aldehyde + a reduced azurin  (intracellular)
   Genes: MetaCyc_GJER_612_MONOMER or MetaCyc_GJER_3798_MONOMER or MetaCyc_GJER_4148_MONOMER

161. MNXR37386_i, EC 1.1.2.7
   2 an oxidized cytochrome cL + a primary alcohol <-> 2 a reduced cytochrome cL + aldehyde  (intracellular)
   Genes: MetaCyc_GJER_612_MONOMER or MetaCyc_GJER_3798_MONOMER or MetaCyc_GJER_4148_MONOMER

162. Alkanal,reduced-FMN:oxygen oxidoreductase (1-hydroxylating, luminescing), EC 1.14.14.3
   2 H(+) + H2O + hnu + flavin mononucleotide + fatty acid anion <-> FMNH2 + aldehyde + dioxygen  (intracellular)
   Genes: MetaCyc_GJER_2350_MONOMER or MetaCyc_GJER_3592_MONOMER or MetaCyc_GJER_4128_MONOMER

163. aldehyde:NADP+ oxidoreductase, EC 1.2.1.4, 1.2.1.5
   H2O + aldehyde + NADP(+) <-> 2 H(+) + NADPH + fatty acid anion  (intracellular)
   Genes: MetaCyc_GJER_47_MONOMER or MetaCyc_GJER_2069_MONOMER or MetaCyc_GJER_3674_MONOMER or MetaCyc_GJER_3994_MONOMER

164. Acyl-CoA hydrolase, EC 3.1.2.18, 3.1.2.19, 3.1.2.20
   H2O + acyl-CoA <-> H(+) + CoA + fatty acid anion  (intracellular)
   Genes: MetaCyc_GJER_885_MONOMER or MetaCyc_GJER_1909_MONOMER or MetaCyc_GJER_2018_MONOMER

165. Carboxylic-ester hydrolase, EC 3.1.1.1
   H(+) + fatty acid anion + a primary alcohol <-> carboxylic ester + H2O  (intracellular)
   Genes: MetaCyc_GJER_1178_MONOMER or MetaCyc_GJER_1523_MONOMER

166. Monocarboxylic acid amide amidohydrolase, EC 3.5.1.4
   H2O + monocarboxylic acid amide <-> H(+) + NH4(+) + fatty acid anion  (intracellular)
   Genes: MetaCyc_GJER_922_MONOMER or MetaCyc_GJER_2004_MONOMER

167. MNXR63220_i, EC 1.2.1.3
   H2O + fatty aldehyde + NAD(+) <-> H(+) + NADH(2-) + fatty acid anion  (intracellular)
   Genes: MetaCyc_GJER_3100_MONOMER or MetaCyc_GJER_3172_MONOMER

168. MNXR22348_i
   NADH(2-) + H2O <-> (6S)-6beta-hydroxy-1,4,5,6-tetrahydronicotinamide adenine dinucleotide  (intracellular)

169. MNXR22349_i
   NADH(2-) + H2O <-> (6R)-6beta-hydroxy-1,4,5,6-tetrahydronicotinamide adenine dinucleotide  (intracellular)

170. NADH:acceptor oxidoreductase, EC 1.6.99.3, 1.6.99.5
   H(+) + NADH(2-) + an oxidized electron acceptor <-> AH2 + NAD(+)  (intracellular)
   Genes: MetaCyc_GJER_383_MONOMER or MetaCyc_GJER_3630_MONOMER or MetaCyc_GJER_4201_MONOMER or MetaCyc_GJER_4204_MONOMER

171. D-amino-acid:(acceptor) oxidoreductase (deaminating), EC 1.4.99.1
   H2O + a D-amino acid + an oxidized electron acceptor <-> H(+) + NH4(+) + AH2 + a 2-oxocarboxylate  (intracellular)
   Genes: MetaCyc_GJER_2202_MONOMER or MetaCyc_GJER_483_MONOMER or MetaCyc_GJER_4105_MONOMER

172. AMP,sulfite:acceptor oxidoreductase (adenosine-5'-phosphosulfate-forming), EC 1.8.99.2
   2 H(+) + AMP + HSO(3)(-) + an oxidized electron acceptor <-> AH2 + adenosine 5'-phosphosulfate  (intracellular)
   Genes: MetaCyc_GJER_2025_MONOMER

173. NADPH:acceptor oxidoreductase, EC 1.6.99.1, 1.6.99.6
   H(+) + NADPH + an oxidized electron acceptor <-> AH2 + NADP(+)  (intracellular)
   Genes: MetaCyc_GJER_1624_MONOMER

174. MNXR62055_i, EC 1.14.-.-
   H2O + 3-demethylubiquinol-8 + an oxidized electron acceptor <-> 5-methoxy-2-methyl-3-octaprenylhydroquinone + AH2 + dioxygen  (intracellular)
   Genes: MetaCyc_GJER_4062_MONOMER

175. MNXR36762_i, EC 2.1.1.201
   H(+) + 5-methoxy-2-methyl-3-octaprenylhydroquinone + S-adenosyl-L-homocysteine <-> S-adenosyl-L-methionine + 6-methoxy-2-octaprenylhydroquinone  (intracellular)
   Genes: MetaCyc_GJER_340_MONOMER

176. MNXR36761_i, EC 1.14.13.-
   H2O + NADP(+) + 6-methoxy-2-octaprenylhydroquinone <-> H(+) + 2-methoxy-6-(all-trans-octaprenyl)phenol + dioxygen + NADPH  (intracellular)
   Genes: MetaCyc_GJER_4064_MONOMER

177. MNXR26753_i, EC 1.10.3.9
   2 plastoquinol-9 + dioxygen <-> 2 plastoquinone-9 + 2 H2O + 4 hnu  (intracellular)

178. Plastoquinol:oxidized-plastocyanin oxidoreductase, EC 1.10.9.1, 1.10.99.1
   2 H(+) + plastoquinol-9 + 2 an oxidized plastocyanin <-> 4 H(+) + plastoquinone-9 + 2 a reduced plastocyanin  (intracellular)

179. MNXR62581_i, EC 1.6.5.2
   H(+) + plastoquinone-9 + NADPH <-> plastoquinol-9 + NADP(+)  (intracellular)

180. MNXR22015_i, EC 1.3.5.5
   plastoquinol-9 + 9,9',15-tri-cis-zeta-carotene <-> plastoquinone-9 + 15,9'-di-cis-phytofluene  (intracellular)
   Genes: MetaCyc_GJER_3868_MONOMER

181. MNXR22014_i, EC 1.3.5.5
   plastoquinol-9 + 15,9'-di-cis-phytofluene <-> plastoquinone-9 + 15-cis-phytoene  (intracellular)
   Genes: MetaCyc_GJER_3868_MONOMER

182. MNXR21412_i, EC 1.3.5.5
   2 plastoquinol-9 + 9,9',15-tri-cis-zeta-carotene <-> 2 plastoquinone-9 + 15-cis-phytoene  (intracellular)
   Genes: MetaCyc_GJER_3868_MONOMER

183. MNXR62927_i, EC 2.5.1.32
   2 trans,trans,cis-Geranylgeranyl diphosphate <-> 2 diphosphate(3-) + 15-cis-phytoene  (intracellular)
   Genes: MetaCyc_GJER_3867_MONOMER

184. MNXR55353_i, EC 6.2.1.3
   diphosphate(3-) + (Z)-15-tetracosenoyl-CoA + AMP <-> CoA + ATP + nervonate  (intracellular)
   Genes: MetaCyc_GJER_106_MONOMER or MetaCyc_GJER_604_MONOMER or MetaCyc_GJER_911_MONOMER or MetaCyc_GJER_2955_MONOMER or MetaCyc_GJER_2956_MONOMER

185. RXN66-484
   pristanate + CoA + ATP <-> pristanoyl-CoA + diphosphate(3-) + AMP  (intracellular)
   Genes: MetaCyc_GJER_106_MONOMER or MetaCyc_GJER_604_MONOMER or MetaCyc_GJER_911_MONOMER or MetaCyc_GJER_2955_MONOMER or MetaCyc_GJER_2956_MONOMER

186. RXN66-480
   phytenate: C20H37O2 + ATP + CoA <-> phytenoyl-CoA: C41H68N7O17P3S + AMP + diphosphate(3-)  (intracellular)
   Genes: MetaCyc_GJER_106_MONOMER or MetaCyc_GJER_604_MONOMER or MetaCyc_GJER_911_MONOMER or MetaCyc_GJER_2955_MONOMER or MetaCyc_GJER_2956_MONOMER

187. Deoxynucleoside triphosphate:DNA deoxynucleotidyltransferase, EC 2.7.7.31, 2.7.7.49, 2.7.7.7
   2'-deoxyribonucleoside triphosphate + DNA <-> diphosphate(3-) + DNA  (intracellular)
   Genes: MetaCyc_GJER_114_MONOMER or MetaCyc_GJER_2246_MONOMER or MetaCyc_GJER_2342_MONOMER or MetaCyc_GJER_3054_MONOMER or MetaCyc_GJER_3765_MONOMER or MetaCyc_GJER_2_MONOMER or MetaCyc_GJER_1551_MONOMER or MetaCyc_GJER_1819_MONOMER or MetaCyc_GJER_2343_MONOMER or MetaCyc_GJER_2611_MONOMER or MetaCyc_GJER_2781_MONOMER or MetaCyc_GJER_2985_MONOMER or MetaCyc_GJER_1704_MONOMER

188. MNXR36856_i, EC 3.1.21.3
   ATP + DNA <-> ADP + a double stranded DNA with 5'-terminal phosphate + phosphate  (intracellular)
   Genes: MetaCyc_GJER_635_MONOMER

189. MNXR36914_i, EC 3.2.2.23
   DNA + 2,6-diamino-5-formamido-4-hydroxypyrimidine <-> a DNA containing ring-opened 7-methylguanine + H2O  (intracellular)
   Genes: MetaCyc_GJER_4002_MONOMER

190. MNXR61655_i, EC 3.1.26.4
   H2O + a RNA-DNA hybrid <-> DNA + a nucleoside monophosphate  (intracellular)
   Genes: MetaCyc_GJER_1550_MONOMER or MetaCyc_GJER_2247_MONOMER

191. MNXR61637_i, EC 3.1.11.6
   H2O + single-stranded DNA <-> a single-stranded oligodeoxyribonucleotide + a nucleoside monophosphate  (intracellular)
   Genes: MetaCyc_GJER_3699_MONOMER or MetaCyc_GJER_3005_MONOMER

192. MNXR36946_i, EC 3.6.1.19
   H2O + ribonucleoside triphosphate <-> H(+) + diphosphate(3-) + a nucleoside monophosphate  (intracellular)
   Genes: MetaCyc_GJER_3470_MONOMER or MetaCyc_GJER_2663_MONOMER

193. 5'-ribonucleotide phosphohydrolase, EC 3.1.3.31, 3.1.3.5
   H2O + a nucleoside monophosphate <-> ribonucleoside + phosphate  (intracellular)
   Genes: MetaCyc_GJER_4135_MONOMER

194. MNXR37944_i, EC 3.1.13.1
   a tRNA precursor with a 5' extension and a long 3' trailer <-> a tRNA precursor with a 5' extension + a nucleoside monophosphate  (intracellular)
   Genes: MetaCyc_GJER_3654_MONOMER

195. MNXR24308_i, EC 3.1.26.5
   a tRNA precursor with a 5' extension <-> a single-stranded RNA + an uncharged tRNA  (intracellular)
   Genes: MetaCyc_GJER_1200_MONOMER or MetaCyc_GJER_2819_MONOMER or MetaCyc_GJER_4208_MONOMER

196. MNXR19665_i, EC 3.1.26.5
   a tRNA precursor with a 5' extension and a short 3' extension <-> a single-stranded RNA + a tRNA precursor with a short 3' extension  (intracellular)
   Genes: MetaCyc_GJER_1200_MONOMER or MetaCyc_GJER_2819_MONOMER or MetaCyc_GJER_4208_MONOMER

197. MNXR19661_i, EC 3.1.26.12
   RNase E degradation substrate mRNA <-> a single-stranded RNA  (intracellular)
   Genes: MetaCyc_GJER_1200_MONOMER or MetaCyc_GJER_2626_MONOMER or MetaCyc_GJER_2819_MONOMER

198. MNXR24321_i, EC 3.1.26.12
   RNase E mRNA processing substrate <-> RNase E processing product mRNA + a single-stranded RNA  (intracellular)
   Genes: MetaCyc_GJER_1200_MONOMER or MetaCyc_GJER_2626_MONOMER or MetaCyc_GJER_2819_MONOMER

199. MNXR24322_i, EC 3.1.26.12
   5S rRNA + 2 a single-stranded RNA <-> 9S rRNA  (intracellular)
   Genes: MetaCyc_GJER_1200_MONOMER or MetaCyc_GJER_2626_MONOMER or MetaCyc_GJER_2819_MONOMER

200. MNXR24323_i, EC 3.1.26.12
   RNase G degradation substrate mRNA <-> 2 a single-stranded RNA  (intracellular)
   Genes: MetaCyc_GJER_1200_MONOMER or MetaCyc_GJER_2626_MONOMER or MetaCyc_GJER_2819_MONOMER

201. MNXR19663_i, EC 3.1.26.3
   RNase III mRNA processing substrate <-> RNase III processing product mRNA + 2 a single-stranded RNA  (intracellular)
   Genes: MetaCyc_GJER_1200_MONOMER or MetaCyc_GJER_2819_MONOMER or MetaCyc_GJER_1231_MONOMER

202. MNXR38000_i, EC 2.7.7.56
   ribonucleoside diphosphate + an uncharged tRNA <-> a tRNA precursor with a short 3' extension + phosphate  (intracellular)
   Genes: MetaCyc_GJER_719_MONOMER or MetaCyc_GJER_463_MONOMER

203. MNXR38002_i, EC 3.1.13.5
   a tRNA precursor with a short 3' extension <-> an uncharged tRNA + a nucleoside monophosphate  (intracellular)
   Genes: MetaCyc_GJER_1364_MONOMER or MetaCyc_GJER_2269_MONOMER

204. MNXR36846_i, EC 3.1.11.2
   DNA <-> DNA + a nucleoside monophosphate  (intracellular)
   Genes: MetaCyc_GJER_3102_MONOMER or MetaCyc_GJER_2183_MONOMER

205. MNXR36848_i, EC 3.1.13.1
   a nucleoside monophosphate <-> RNase II degradation substrate mRNA  (intracellular)
   Genes: MetaCyc_GJER_1200_MONOMER or MetaCyc_GJER_2819_MONOMER

206. MNXR37998_i, EC 3.1.13.1
   a tRNA precursor with a 5' extension and a long 3' trailer <-> a tRNA precursor with a 5' extension and a short 3' extension + a nucleoside monophosphate  (intracellular)
   Genes: MetaCyc_GJER_1200_MONOMER or MetaCyc_GJER_2819_MONOMER

207. MNXR37999_i, EC 2.7.7.56
   ribonucleoside diphosphate + a tRNA precursor with a 5' extension <-> a tRNA precursor with a 5' extension and a short 3' extension + phosphate  (intracellular)
   Genes: MetaCyc_GJER_719_MONOMER or MetaCyc_GJER_463_MONOMER

208. MNXR24313_i, EC 3.1.26.12
   a polycistronic tRNA precursor <-> a tRNA precursor with a 5' extension and a short 3' extension + a polycistronic tRNA precursor  (intracellular)
   Genes: MetaCyc_GJER_1200_MONOMER or MetaCyc_GJER_2626_MONOMER or MetaCyc_GJER_2819_MONOMER

209. MNXR38001_i, EC 3.1.13.5
   a tRNA precursor with a 5' extension and a short 3' extension <-> a tRNA precursor with a 5' extension + a nucleoside monophosphate  (intracellular)
   Genes: MetaCyc_GJER_1364_MONOMER or MetaCyc_GJER_2269_MONOMER

210. MNXR61639_i, EC 3.1.13.3
   H2O + oligonucleotide <-> a nucleoside monophosphate  (intracellular)
   Genes: MetaCyc_GJER_3788_MONOMER

211. RXN0-7023
   RNase R degradation substrate RNA: + H2O <-> a nucleoside monophosphate + a diribonucleotide:  (intracellular)
   Genes: MetaCyc_GJER_3654_MONOMER

212. MNXR61634_i, EC 3.1.11.1
   H2O + DNA <-> DNA + a nucleoside monophosphate  (intracellular)
   Genes: MetaCyc_GJER_1160_MONOMER

213. MNXR37948_i, EC 3.1.11.-
   DNA <-> a nucleoside monophosphate  (intracellular)
   Genes: MetaCyc_GJER_2342_MONOMER

214. MNXR61640_i, EC 3.1.13.5
   a nucleoside monophosphate + polynucleotide <-> a tRNA precursor  (intracellular)
   Genes: MetaCyc_GJER_1364_MONOMER or MetaCyc_GJER_2269_MONOMER

215. MNXR24844_i, EC 2.7.7.72
   ATP + a tRNA precursor + 2 CTP(3-) <-> 3 diphosphate(3-) + a tRNA containing a 3' CCA end  (intracellular)
   Genes: MetaCyc_GJER_719_MONOMER

216. MNXR2041_i, EC 6.2.1.2, 6.2.1.3
   diphosphate(3-) + AMP + octanoyl-CoA(4-) <-> CoA + ATP + octanoate  (intracellular)
   Genes: MetaCyc_GJER_106_MONOMER or MetaCyc_GJER_604_MONOMER or MetaCyc_GJER_911_MONOMER or MetaCyc_GJER_2955_MONOMER or MetaCyc_GJER_2956_MONOMER

217. MNXR20704_i, EC 1.2.1.3
   H2O + octanal + NAD(+) <-> 2 H(+) + NADH(2-) + octanoate  (intracellular)
   Genes: MetaCyc_GJER_47_MONOMER or MetaCyc_GJER_2069_MONOMER or MetaCyc_GJER_3674_MONOMER or MetaCyc_GJER_3994_MONOMER

218. MNXR22914_i, EC 1.1.1.1
   H(+) + NADH(2-) + 3-methylthiopropanal <-> 3-methylthiopropanol + NAD(+)  (intracellular)
   Genes: MetaCyc_GJER_612_MONOMER or MetaCyc_GJER_3798_MONOMER or MetaCyc_GJER_4148_MONOMER

219. Secondary_alcohol:NAD+ oxidoreductase, EC 1.1.1.1, 1.1.1.-
   H(+) + NADH(2-) + ketone <-> a secondary alcohol + NAD(+)  (intracellular)
   Genes: MetaCyc_GJER_444_MONOMER or MetaCyc_GJER_612_MONOMER or MetaCyc_GJER_2162_MONOMER or MetaCyc_GJER_2865_MONOMER or MetaCyc_GJER_3798_MONOMER or MetaCyc_GJER_4148_MONOMER

220. MNXR21100_i, EC 1.1.1.1
   H(+) + NADH(2-) + 3-methoxy-4-hydroxyphenylglycolaldehyde <-> 3-methoxy-4-hydroxyphenylglycol + NAD(+)  (intracellular)
   Genes: MetaCyc_GJER_612_MONOMER or MetaCyc_GJER_3798_MONOMER or MetaCyc_GJER_4148_MONOMER

221. RXN66-478
   phytol + NAD(+) <-> phytenal: C20H38O + NADH(2-) + H(+)  (intracellular)
   Genes: MetaCyc_GJER_612_MONOMER or MetaCyc_GJER_3798_MONOMER or MetaCyc_GJER_4148_MONOMER

222. 3-Methylbutanol:NAD(P) oxidoreductase, EC 1.1.1.1, 1.1.1.265
   H(+) + NADH(2-) + 3-methylbutanal <-> isoamylol + NAD(+)  (intracellular)
   Genes: MetaCyc_GJER_612_MONOMER or MetaCyc_GJER_3798_MONOMER or MetaCyc_GJER_4148_MONOMER

223. MNXR22689_i, EC 1.1.1.1
   H(+) + NADH(2-) + 3-indoleglycolaldehyde <-> NAD(+) + indole-3-glycol  (intracellular)
   Genes: MetaCyc_GJER_612_MONOMER or MetaCyc_GJER_3798_MONOMER or MetaCyc_GJER_4148_MONOMER

224. MNXR22890_i, EC 1.1.1.1
   H(+) + NADH(2-) + isobutyraldehyde <-> isobutanol + NAD(+)  (intracellular)
   Genes: MetaCyc_GJER_612_MONOMER or MetaCyc_GJER_3798_MONOMER or MetaCyc_GJER_4148_MONOMER

225. MNXR22908_i, EC 1.1.1.1
   H(+) + NADH(2-) + 2-methylbutanal <-> 2-methylbutan-1-ol + NAD(+)  (intracellular)
   Genes: MetaCyc_GJER_612_MONOMER or MetaCyc_GJER_3798_MONOMER or MetaCyc_GJER_4148_MONOMER

226. MNXR21032_i, EC 1.1.1.1
   H(+) + NADH(2-) + (5-hydroxyindol-3-yl)acetaldehyde <-> NAD(+) + 5-hydroxytryptophol  (intracellular)
   Genes: MetaCyc_GJER_612_MONOMER or MetaCyc_GJER_3798_MONOMER or MetaCyc_GJER_4148_MONOMER

227. MNXR6821_i, EC 1.1.1.11
   H(+) + NADH(2-) + D-xylulose <-> D-arabinitol + NAD(+)  (intracellular)
   Genes: MetaCyc_GJER_2191_MONOMER

228. MNXR61625_i
   CoA + 2-oxoglutarate + NAD(+) <-> NADH(2-) + CO(2) + succinyl-CoA  (intracellular)
   Genes: MetaCyc_GJER_1876_MONOMER

229. MNXR61836_i, EC 2.3.1.37
   H(+) + glycine + succinyl-CoA <-> CoA + CO(2) + 5-aminolevulinate  (intracellular)
   Genes: MetaCyc_GJER_3860_MONOMER

230. MNXR63219_i
   H(+) + a 2(R)-hydroperoxy fatty acid <-> CO(2) + H2O + fatty aldehyde  (intracellular)

231. MNXR64144_i, EC 1.2.1.-
   H2O + fatty aldehyde + NAD(+) <-> 2 H(+) + NADH(2-) + a 2,3,4-saturated fatty acid  (intracellular)
   Genes: MetaCyc_GJER_3100_MONOMER or MetaCyc_GJER_3172_MONOMER

232. MNXR64197_i, EC 3.1.2.2
   H2O + a 2,3,4-saturated fatty acyl CoA <-> H(+) + CoA + a 2,3,4-saturated fatty acid  (intracellular)

233. MNXR61858_i, EC 6.2.1.3
   diphosphate(3-) + AMP + a 2,3,4-saturated fatty acyl CoA <-> CoA + ATP + a 2,3,4-saturated fatty acid  (intracellular)
   Genes: MetaCyc_GJER_106_MONOMER or MetaCyc_GJER_604_MONOMER or MetaCyc_GJER_911_MONOMER or MetaCyc_GJER_1917_MONOMER or MetaCyc_GJER_2955_MONOMER or MetaCyc_GJER_2956_MONOMER

234. fluoroacetaldehyde:NAD+ oxidoreductase, EC 1.2.1.69
   H2O + fluoroacetaldehyde + NAD(+) <-> 2 H(+) + NADH(2-) + fluoroacetate  (intracellular)

235. beta-carotene,NADH:oxygen oxidoreductase (3,3'-hydroxylating), EC 1.14.13.129
   2 H2O + zeaxanthin + 2 NAD(+) <-> 2 H(+) + 2 NADH(2-) + 2 dioxygen + all-trans-beta-carotene  (intracellular)
   Genes: MetaCyc_GJER_3866_MONOMER

236. (S)-3-methyl-2-oxopentanoate:NAD+ 2-oxidoreductase (CoA-methylbutanoylating), EC 1.2.1.-, 1.2.1.25
   CoA + (S)-3-methyl-2-oxovalerate + NAD(+) <-> NADH(2-) + CO(2) + 2-methylbutanoyl-CoA  (intracellular)
   Genes: MetaCyc_GJER_1876_MONOMER

237. MNXR37192_i, EC 2.3.1.168
   2-methylbutanoyl-CoA + an [apo BCAA dehydrogenase E2 protein] N6-dihydrolipoyl-L-lysine <-> [lipoamide acyltransferase] N6-S-[2-methylbutanoyl]dihydrolipoyl-L-lysine + CoA  (intracellular)

238. MNXR20554_i, EC 1.2.4.4
   (S)-3-methyl-2-oxovalerate + an [apo BCAA dehydrogenase E2 protein] N6-lipoyl-L-lysine <-> [lipoamide acyltransferase] N6-S-[2-methylbutanoyl]dihydrolipoyl-L-lysine + CO(2)  (intracellular)

239. R03758, EC 1.1.1.103
   2 H(+) + L-2-amino-3-oxobutanoate <-> ammonioacetone + CO(2)  (intracellular)

240. MNXR61463_i, EC 1.2.4.4
   H(+) + 3-methyl-2-oxobutanoate + an [apo BCAA dehydrogenase E2 protein] N6-lipoyl-L-lysine <-> an [apo BCAA dehydrogenase E2 protein] N6-S-[2-methylpropanoyl]dihydrolipoyl-L-lysine + CO(2)  (intracellular)

241. MNXR19382_i, EC 2.3.1.168
   isobutyryl-CoA + an [apo BCAA dehydrogenase E2 protein] N6-dihydrolipoyl-L-lysine <-> an [apo BCAA dehydrogenase E2 protein] N6-S-[2-methylpropanoyl]dihydrolipoyl-L-lysine + CoA  (intracellular)

242. MNXR64018_i, EC 2.3.1.41
   a cis-delta19-C38:1-[acp] + a malonyl-[acp] <-> a cis-delta21-3-oxo-C40:1-[acp] + CO(2) + holo-[acyl-carrier protein]  (intracellular)
   Genes: MetaCyc_GJER_1891_MONOMER or MetaCyc_GJER_2615_MONOMER

243. MNXR37880_i, EC 2.3.1.41
   CO(2) + a 3-oxo-hexanoyl-[acp] + holo-[acyl-carrier protein] <-> a butyryl-[acp] + a malonyl-[acp]  (intracellular)
   Genes: MetaCyc_GJER_1891_MONOMER or MetaCyc_GJER_2615_MONOMER

244. MNXR63792_i, EC 2.3.1.41
   H(+) + a butyryl-[acp] + malonyl-CoA <-> CoA + CO(2) + a 3-oxo-hexanoyl-[acp]  (intracellular)
   Genes: MetaCyc_GJER_621_MONOMER or MetaCyc_GJER_1119_MONOMER or MetaCyc_GJER_1891_MONOMER or MetaCyc_GJER_2615_MONOMER or MetaCyc_GJER_3205_MONOMER

245. MNXR23864_i, EC 1.1.1.100
   H(+) + NADPH + a 3-oxo-hexanoyl-[acp] <-> an (R)-3-hydroxyhexanoyl-[acp] + NADP(+)  (intracellular)
   Genes: MetaCyc_GJER_1119_MONOMER or MetaCyc_GJER_2617_MONOMER or MetaCyc_GJER_3143_MONOMER or MetaCyc_GJER_3205_MONOMER

246. MNXR23865_i, EC 4.2.1.59
   H2O + a trans hex-2-enoyl-[acp] <-> an (R)-3-hydroxyhexanoyl-[acp]  (intracellular)
   Genes: MetaCyc_GJER_621_MONOMER

247. NADPH:quinone oxidoreductase, EC 1.6.5.10, 1.6.5.2
   H(+) + a quinone + NADPH <-> a quinol + NADP(+)  (intracellular)
   Genes: MetaCyc_GJER_25_MONOMER or MetaCyc_GJER_1624_MONOMER

248. MNXR37177_i, EC 1.1.5.4
   a quinone + (S)-malate <-> a quinol + oxaloacetate  (intracellular)
   Genes: MetaCyc_GJER_1103_MONOMER

249. MNXR6776_i, EC 4.1.1.31
   oxaloacetate + phosphate <-> bicarbonate + phosphoenolpyruvate  (intracellular)
   Genes: MetaCyc_GJER_2740_MONOMER

250. Cyanate aminohydrolase, EC 4.2.1.104
   H(+) + 2 CO(2) + NH4(+) <-> 3 H(+) + isocyanic acid + bicarbonate  (intracellular)
   Genes: MetaCyc_GJER_3561_MONOMER

251. MNXR20175_i, EC 6.3.4.14
   H(+) + a carboxylated-biotinylated [BCCP dimer] + ADP + phosphate <-> ATP + bicarbonate + a biotinylated [BCCP dimer]  (intracellular)
   Genes: MetaCyc_GJER_3154_MONOMER or MetaCyc_GJER_3210_MONOMER or MetaCyc_GJER_3457_MONOMER

252. R07641, EC 6.3.4.16, 6.3.5.5
   2 H(+) + carbamoyl phosphate(2-) + 2 ADP + phosphate <-> NH4(+) + 2 ATP + bicarbonate  (intracellular)
   Genes: MetaCyc_GJER_3318_MONOMER or MetaCyc_GJER_3319_MONOMER

253. MNXR61852_i, EC 6.4.1.2
   H(+) + ADP + phosphate + malonyl-CoA <-> acetyl-CoA(4-) + ATP + bicarbonate  (intracellular)
   Genes: MetaCyc_GJER_3210_MONOMER or MetaCyc_GJER_186_MONOMER or MetaCyc_GJER_1552_MONOMER or MetaCyc_GJER_1779_MONOMER or MetaCyc_GJER_3268_MONOMER or MetaCyc_GJER_3269_MONOMER

254. MNXR24111_i, EC 2.3.1.12
   CoA + a [pyruvate dehydrogenase E2 protein] N6-S-acetyldihydrolipoyl-L-lysine <-> a [pyruvate dehydrogenase E2 protein] N6-dihydrolipoyl-L-lysine + acetyl-CoA(4-)  (intracellular)
   Genes: MetaCyc_GJER_3847_MONOMER or MetaCyc_GJER_3848_MONOMER

255. MNXR24110_i, EC 1.8.1.4
   H(+) + NADH(2-) + a [pyruvate dehydrogenase E2 protein] N6-lipoyl-L-lysine <-> a [pyruvate dehydrogenase E2 protein] N6-dihydrolipoyl-L-lysine + NAD(+)  (intracellular)
   Genes: MetaCyc_GJER_3847_MONOMER or MetaCyc_GJER_1876_MONOMER

256. MNXR61443_i, EC 1.1.1.178
   H(+) + NADH(2-) + 2-methylacetoacetyl-CoA(4-) <-> 2-methyl-3-hydroxybutyryl-CoA + NAD(+)  (intracellular)
   Genes: MetaCyc_GJER_605_MONOMER

257. MNXR64201_i, EC 4.2.1.17
   H2O + 2-methylbut-2-enoyl-CoA <-> 2-methyl-3-hydroxybutyryl-CoA  (intracellular)
   Genes: MetaCyc_GJER_99_MONOMER or MetaCyc_GJER_608_MONOMER or MetaCyc_GJER_1213_MONOMER or MetaCyc_GJER_1924_MONOMER or MetaCyc_GJER_1214_MONOMER or MetaCyc_GJER_1647_MONOMER or MetaCyc_GJER_2244_MONOMER

258. MNXR61938_i, EC 6.5.1.2
   DNA + NAD(+) + (deoxynucleotides)(m) <-> AMP + beta-nicotinamide D-ribonucleotide + (deoxynucleotides)(m)  (intracellular)
   Genes: MetaCyc_GJER_1856_MONOMER or MetaCyc_GJER_3926_MONOMER

259. MNXR61937_i, EC 6.5.1.1
   diphosphate(3-) + AMP + deoxyribonucleotide <-> deoxyribonucleotide + ATP + (deoxynucleotides)(m)  (intracellular)
   Genes: MetaCyc_GJER_2128_MONOMER or MetaCyc_GJER_2657_MONOMER

260. Dihydrolipoamide:NAD+ oxidoreductase, EC 1.8.1.4
   H(+) + NADH(2-) + lipoamide <-> (R)-dihydrolipoamide + NAD(+)  (intracellular)
   Genes: MetaCyc_GJER_1682_MONOMER or MetaCyc_GJER_1876_MONOMER

261. MNXR22918_i, EC 1.8.1.4
   H(+) + NADH(2-) + an [apo BCAA dehydrogenase E2 protein] N6-lipoyl-L-lysine <-> an [apo BCAA dehydrogenase E2 protein] N6-dihydrolipoyl-L-lysine + NAD(+)  (intracellular)
   Genes: MetaCyc_GJER_1876_MONOMER

262. MNXR22917_i, EC 1.8.1.4
   H(+) + NADH(2-) + a [2-oxoglutarate dehydrogenase E2 protein] N6-lipoyl-L-lysine <-> a [2-oxoglutarate dehydrogenase E2 protein] N6-dihydrolipoyl-L-lysine + NAD(+)  (intracellular)
   Genes: MetaCyc_GJER_1876_MONOMER

263. MNXR63852_i, EC 2.3.1.61
   H(+) + a [2-oxoglutarate dehydrogenase E2 protein] N6-dihydrolipoyl-L-lysine + succinyl-CoA <-> CoA + a [2-oxoglutarate dehydrogenase E2 protein] N6-S-succinyldihydrolipoyl-L-lysine  (intracellular)
   Genes: MetaCyc_GJER_1875_MONOMER

264. MNXR19607_i, EC 1.2.4.2
   2 H(+) + a [2-oxoglutarate dehydrogenase E2 protein] N6-lipoyl-L-lysine + 2-oxoglutarate <-> a [2-oxoglutarate dehydrogenase E2 protein] N6-S-succinyldihydrolipoyl-L-lysine + CO(2)  (intracellular)
   Genes: MetaCyc_GJER_111_MONOMER or MetaCyc_GJER_1509_MONOMER or MetaCyc_GJER_1874_MONOMER

265. MNXR37316_i, EC 2.3.1.41
   a 3-oxo-cis-Δ9-hexadecenoyl-[acp] + CO(2) + holo-[acyl-carrier protein] <-> a cis-Δ7-tetradecenoyl-[acp] + a malonyl-[acp]  (intracellular)
   Genes: MetaCyc_GJER_1891_MONOMER or MetaCyc_GJER_2615_MONOMER

266. MNXR20967_i, EC 1.3.1.10
   H(+) + a trans-Δ3-cis-Δ7-tetradecenoyl-[acp] + NADPH <-> a cis-Δ7-tetradecenoyl-[acp] + NADP(+)  (intracellular)

267. RXN-14023
   glycolaldehyde + H(+) + NADPH <-> ethylene glycol + NADP(+)  (intracellular)
   Genes: MetaCyc_GJER_47_MONOMER or MetaCyc_GJER_2069_MONOMER or MetaCyc_GJER_3674_MONOMER or MetaCyc_GJER_3994_MONOMER

268. MNXR62516_i, EC 1.2.1.-
   H(+) + H(+) + apo-4'-lycopenoate + NADPH <-> apo-4'-lycopenal + H2O + NADP(+)  (intracellular)
   Genes: MetaCyc_GJER_47_MONOMER or MetaCyc_GJER_2069_MONOMER or MetaCyc_GJER_3674_MONOMER or MetaCyc_GJER_3994_MONOMER

269. Ferredoxin:NADP+ oxidoreductase, EC 1.18.1.2
   H(+) + 2 reduced ferredoxin + NADP(+) <-> 2 oxidized ferredoxin + NADPH  (intracellular)
   Genes: MetaCyc_GJER_1517_MONOMER

270. plastocyanin:ferredoxin oxidoreductase (light-dependent), EC 1.97.1.12
   reduced ferredoxin + an oxidized plastocyanin <-> oxidized ferredoxin + hnu + a reduced plastocyanin  (intracellular)

271. 3-(indol-3-yl)pyruvate:ferredoxin oxidoreductase (decarboxylating,CoA-indole-acetylating), EC 1.2.7.8
   CO(2) + reduced ferredoxin + indol-3-ylacetyl-CoA(4-) <-> CoA + oxidized ferredoxin + 3-(indol-3-yl)pyruvate  (intracellular)
   Genes: MetaCyc_GJER_867_MONOMER

272. MNXR27149_i, EC 1.1.1.-
   H(+) + 3-keto-beta-D-galactose + NADPH <-> beta-D-galactose + NADP(+)  (intracellular)

273. MNXR22117_i, EC 3.2.1.23
   H2O + XLXG xyloglucan oligosaccharide <-> beta-D-galactose + XXXG xyloglucan oligosaccharide  (intracellular)
   Genes: MetaCyc_GJER_2884_MONOMER

274. MNXR22118_i, EC 3.2.1.23
   2 H2O + XLLG xyloglucan oligosaccharide <-> 2 beta-D-galactose + XXXG xyloglucan oligosaccharide  (intracellular)
   Genes: MetaCyc_GJER_2884_MONOMER

275. MNXR61892_i, EC 3.2.1.108, 3.2.1.23
   H2O + alpha-lactose <-> beta-D-glucose + beta-D-galactose  (intracellular)
   Genes: MetaCyc_GJER_2884_MONOMER

276. 3-Ketolactose galactohydrolase, EC 3.2.1.23
   H2O + 3'-ketolactose <-> beta-D-glucose + 3-keto-beta-D-galactose  (intracellular)
   Genes: MetaCyc_GJER_2884_MONOMER

277. MNXR61839_i, EC 3.2.1.86
   H2O + 6-phosphonato-beta-D-glucosyl-(1->4)-D-glucose(2-) <-> beta-D-glucose + beta-D-glucose 6-phosphate(2-)  (intracellular)
   Genes: MetaCyc_GJER_2884_MONOMER

278. MNXR19791_i, EC 3.2.1.74
   beta-D-glucose + a 1,4-β-D-glucan <-> a 1,4-β-D-glucan  (intracellular)
   Genes: MetaCyc_GJER_2721_MONOMER or MetaCyc_GJER_2884_MONOMER

279. MNXR61898_i, EC 2.4.1.29
   GDP(2-) + a 1,4-β-D-glucan <-> cellulose + GDP-D-glucose  (intracellular)
   Genes: MetaCyc_GJER_279_MONOMER or MetaCyc_GJER_282_MONOMER

280. MNXR61899_i, EC 2.4.1.12
   cellulose + UDP <-> cellulose + UDP-D-glucose(2-)  (intracellular)
   Genes: MetaCyc_GJER_279_MONOMER or MetaCyc_GJER_280_MONOMER or MetaCyc_GJER_282_MONOMER or MetaCyc_GJER_281_MONOMER

281. MNXR49662_i, EC 3.2.1.4
   cellodextrin <-> cellulose + H2O  (intracellular)
   Genes: MetaCyc_GJER_1499_MONOMER or MetaCyc_GJER_1750_MONOMER or MetaCyc_GJER_1752_MONOMER or MetaCyc_GJER_1755_MONOMER or MetaCyc_GJER_2490_MONOMER

282. MNXR62194_i, EC 2.4.1.276
   H(+) + UDP + zeaxanthin bis(beta-D-glucoside) <-> zeaxanthin-β-D-glucoside + UDP-D-glucose(2-)  (intracellular)
   Genes: MetaCyc_GJER_3870_MONOMER

283. MNXR62193_i, EC 2.4.1.276
   H(+) + zeaxanthin-β-D-glucoside + UDP <-> zeaxanthin + UDP-D-glucose(2-)  (intracellular)
   Genes: MetaCyc_GJER_3870_MONOMER

284. MNXR63881_i, EC 2.4.1.58
   H(+) + UDP + galactosyl-(glucosyl)3-(heptosyl)3-Kdo2-lipid A-bisphosphate <-> UDP-D-glucose(2-) + galactosyl-(glucosyl)2-(heptosyl)3-Kdo2-lipid A-bisphosphate  (intracellular)

285. MNXR63880_i, EC 2.4.1.73
   H(+) + UDP + galactosyl-(glucosyl)2-(heptosyl)3-Kdo2-lipid A-bisphosphate <-> UDP-D-glucose(2-) + galactosyl-glucosyl-(heptosyl)3-Kdo2-lipid A-bisphosphate  (intracellular)

286. MNXR63879_i, EC 2.4.1.44
   H(+) + UDP + galactosyl-glucosyl-(heptosyl)3-Kdo2-lipid A-bisphosphate <-> UDP-alpha-D-galactose + glucosyl-(heptosyl)3-Kdo2-lipid A-bisphosphate  (intracellular)

287. MNXR37957_i, EC 2.7.1.-
   H(+) + ADP + glucosyl-(heptosyl)3-Kdo2-lipid A-bisphosphate <-> ATP + glucosyl-(heptosyl)3-Kdo2-lipid A-phosphate  (intracellular)

288. MNXR37956_i, EC 2.4.-.-
   H(+) + ADP + glucosyl-(heptosyl)3-Kdo2-lipid A-phosphate <-> ADP-L-glycero-beta-D-manno-heptose + glucosyl-(heptosyl)2-Kdo2-lipid A-phosphate  (intracellular)

289. MNXR37955_i, EC 2.7.1.-
   H(+) + ADP + glucosyl-(heptosyl)2-Kdo2-lipid A-phosphate <-> ATP + glucosyl-(heptosyl)2-Kdo2-lipid A  (intracellular)
   Genes: MetaCyc_GJER_3841_MONOMER

290. MNXR63878_i, EC 2.4.1.-
   H(+) + UDP + glucosyl-(heptosyl)2-Kdo2-lipid A <-> UDP-D-glucose(2-) + (heptosyl)2-Kdo2-lipid A  (intracellular)
   Genes: MetaCyc_GJER_3842_MONOMER